Purine synthesis in Escherichia coli DEC14A
Subsystem of AGORA2 Escherichia coli DEC14A, a genome-scale metabolic model of Escherichia coli DEC14A, version 2.01. It holds 13 reactions and 14 genes.

1. adenylsuccinate lyase, EC 4.3.2.2
   N6-(1,2-Dicarboxyethyl)-AMP <=> AMP + Fumarate  (cytosol)
   Genes: (WP_000423729.1 or BE34_RS16575) or (WP_000423729.1 or BE34_RS16575)

2. adenylosuccinate lyase, EC 4.3.2.2
   (S)-2-[5-Amino-1-(5-phospho-D-ribosyl)imidazole-4-carboxamido]succinate <=> 5-Amino-1-(5-Phospho-D-ribosyl)imidazole-4-carboxamide + Fumarate  (cytosol)
   Genes: (WP_000423729.1 or BE34_RS16575) or (WP_000423729.1 or BE34_RS16575)

3. Phosphoribosylaminoimidazolecarboxamide Formyltransferase, EC 2.1.2.3
   10-Formyltetrahydrofolate + 5-Amino-1-(5-Phospho-D-ribosyl)imidazole-4-carboxamide <=> 5-Formamido-1-(5-phospho-D-ribosyl)imidazole-4-carboxamide + 5,6,7,8-Tetrahydrofolate  (cytosol)
   Genes: 868201.3.4310_12.peg

4. IMP Cyclohydrolase, EC 2.1.2.3, 3.5.4.10
   H2O + IMP <=> 5-Formamido-1-(5-phospho-D-ribosyl)imidazole-4-carboxamide  (cytosol)
   Genes: 868201.3.4310_12.peg

5. Glutamine Phosphoribosyldiphosphate Amidotransferase, EC 2.4.2.14
   L-glutamine + H2O + 5-Phospho-alpha-D-ribose 1-diphosphate => L-glutamate + Diphosphate + 5-Phospho-beta-D-ribosylamine  (cytosol)
   Genes: 868201.3.2500.peg

6. phosphoribosylglycinamide synthetase, EC 6.3.4.13
   ATP + Glycine + 5-Phospho-beta-D-ribosylamine => ADP + N1-(5-Phospho-D-ribosyl)glycinamide + H+ + phosphate  (cytosol)
   Genes: 868201.3.4309.peg

7. phosphoribosylglycinamide formyltransferase, irreversible, EC 2.1.2.2
   10-Formyltetrahydrofolate + N1-(5-Phospho-D-ribosyl)glycinamide => N2-Formyl-N1-(5-phospho-D-ribosyl)glycinamide + H+ + 5,6,7,8-Tetrahydrofolate  (cytosol)
   Genes: 868201.3.1946_4.peg or 868201.3.2672_3.peg

8. Phosphoribosylformylglycinamidine Synthase, EC 6.3.5.3
   ATP + N2-Formyl-N1-(5-phospho-D-ribosyl)glycinamide + L-glutamine + H2O => ADP + 2-(Formamido)-N1-(5-phospho-D-ribosyl)acetamidine + L-glutamate + H+ + phosphate  (cytosol)
   Genes: 868201.3.2733_5_6.peg or 868201.3.2733_5_6.peg

9. phosphoribosylaminoimidazole synthase, EC 6.3.3.1
   ATP + 2-(Formamido)-N1-(5-phospho-D-ribosyl)acetamidine => ADP + 5-amino-1-(5-phospho-D-ribosyl)imidazole + 2 H+ + phosphate  (cytosol)
   Genes: 868201.3.2671_8.peg

10. Phosphoribosylaminoimidazole carboxylase, EC 4.1.1.21
   5-amino-1-(5-phospho-D-ribosyl)imidazole + ATP + Bicarbonate => 5-amino-1-(5-phospho-D-ribosyl)imidazole-4-carboxylate + ADP + H+ + phosphate  (cytosol)
   Genes: 868201.3.518_9.peg

11. phosphoribosylaminoimidazolesuccinocarboxamide synthase, EC 6.3.2.6
   5-amino-1-(5-phospho-D-ribosyl)imidazole-4-carboxylate + L-aspartate + ATP => (S)-2-[5-Amino-1-(5-phospho-D-ribosyl)imidazole-4-carboxamido]succinate + ADP + H+ + phosphate  (cytosol)
   Genes: 868201.3.2643_10.peg

12. GAR transformylase-T, EC 2.1.2.-
   ATP + Formate + N1-(5-Phospho-D-ribosyl)glycinamide => ADP + N2-Formyl-N1-(5-phospho-D-ribosyl)glycinamide + H+ + phosphate  (cytosol)
   Genes: BE34_RS13200 or WP_000173475.1

13. Insosine Kinase, EC 2.7.1.73
   ATP + Inosine => ADP + H+ + IMP  (cytosol)
   Genes: BE34_RS19785

Genes: WP_000423729.1, BE34_RS16575, 868201.3.4310_12.peg, 868201.3.518_9.peg, 868201.3.1946_4.peg, 868201.3.2672_3.peg, BE34_RS13200, WP_000173475.1, 868201.3.2500.peg, BE34_RS19785, 868201.3.4309.peg, 868201.3.2671_8.peg, 868201.3.2643_10.peg, 868201.3.2733_5_6.peg